1249654.3 (emmamglass/PATHGENN), a genome-scale metabolic model of Ehrlichia chaffeensis str. Osceola: subsystems with one or two reactions
The model file names no subsystems; reactions are grouped by the subsystem or pathway that their identifiers have in BiGG, VMH, KEGG or MetaCyc, so a group may be only a fragment of its pathway.
Gene identifiers with a prefix, such as echj:ECHJAX_0658, appear to be sequence matches in KEGG and can belong to other species.

Biosynthesis of ansamycins
- ribose-5-phosphate + Aminofructose 6-phosphate ⇌ Iminoerythrose 4-phosphate + Sedoheptulose7-phosphate in the cytosol. 1-deoxy-1-imino-D-erythrose 4-phosphate synthase (EC 2.2.1.1), encoded by echj:ECHJAX_0658.

Carbon fixation in photosynthetic organisms
- D-fructose-6-phosphate + Glyceraldehyde3-phosphate ⇌ D-Erythrose4-phosphate + D-Xylulose5-phosphate in the cytosol. Transketolase, Putative (EC 2.2.1.1), encoded by echj:ECHJAX_0658.
- Glycerone-phosphate + D-Erythrose4-phosphate ⇌ Sedoheptulose 1,7-bisphosphate in the cytosol. Sedoheptulose 1,7-Bisphosphate D-Glyceraldehyde-3-Phosphate-Lyase (EC 4.1.2.-, 4.1.2.13), encoded by ech:ECH_0097.

Peptidoglycan biosynthesis
- UDP-N-acetylmuramoyl-L-alanyl-D-glutamyl-L-lysine + ATP + Ala-Ala ⇌ UDP-N-acetylmuramoyl-L-alanyl-D-glutamyl-L-lysyl-D-alanyl-D-alanine + ADP + Phosphate + H+ in the cytosol. Udp-N-Acetylmuramoyl-L-Alanyl-D-Glutamyl-L-Lysine:Alanyl-D-Alanine Ligase (Adp-Forming) (EC 6.3.2.10), encoded by halk:CUU95_12670 or hmo:HM1_1592 or net:Neut_0908.

pyruvate fermentation to acetate and lactate I
- Pyruvate + NAD + CoA ⇌ CO2 + Acetyl-CoA + NADH in the cytosol. Pyruvate Dehydrogenase (EC 1.2.1.-, 1.2.1.M10, 1.2.4.1), encoded by ech:ECH_0992 or echa:ECHHL_0966 or ech:ECH_0509 or ech:ECH_0149 or ech:ECH_0220.

superpathway of cytosolic glycolysis (plants), pyruvate dehydrogenase and TCA cycle
- NAD + CoA + 2-Oxoglutarate ⇌ NADH + CO2 + Succinyl-CoA in the cytosol. 2-Oxoglutarate dehydrogenase complex (EC 1.2.1.M9, 1.2.4.2, 1.8.1.4), encoded by ech:ECH_0992 or ech:ECH_0509 or ech:ECH_1065 or echl:ECHLIB_0311.

molybdenum cofactor biosynthesis
- Molybdate + 5'-O-{[({[(5aR,8R,9aR)-2-amino-4-oxo-6-sulfanyl-7-sulfido-3,5,5a,8,9a,10-hexahydro-4H-pyrano[3,2-g]pteridin-8-yl]methoxy}phosphinato)oxy]phosphinato}adenosine + H+ ⇌ Mo-molybdopterin + AMP + H2O in the cytosol. Adenylyl-Molybdopterin:Molybdate Molybdate Transferase (Amp-Forming) (EC 2.10.1.1), encoded by aai:AARI_04680 or iva:Isova_2221.

Starch and sucrose metabolism
- UDPglucuronate ⇌ UDPgalacturonate in the cytosol. UDP glucuronic epimerase (EC 5.1.3.6), encoded by deo:CAY53_10930.

Aminoacyl-tRNA biosynthesis
- Glu-tRNA(Gln) + H2O + ATP + L-Glutamine ⇌ Gln-tRNA(Gln) + ADP + Phosphate + L-Glutamate + H+ in the cytosol. Glu-Trna(Gln):L-Glutamine Amido-Ligase(Adp-Forming) (EC 6.3.5.7), encoded by ech:ECH_0813 or ech:ECH_0703 or ech:ECH_1025.
- Asn-tRNA(Asn) + ADP + Phosphate + L-Glutamate + 2 H+ ⇌ Asp-tRNA(Asn) + H2O + ATP + L-Glutamine in the cytosol. Asp-tRNA(Asn):L-glutamine amido-ligase (ADP-forming) (EC 6.3.5.6), encoded by ech:ECH_0813 or ech:ECH_0703 or ech:ECH_1025.

Styrene degradation
- Acrylamide + H2O → Acrylate + NH3 in the cytosol. Acrylamidase (EC 3.5.1.4), encoded by lagg:B0E33_10030.

Tryptophan metabolism
- Indole-3-acetamide + H2O → Indoleacetate + NH3 in the cytosol. Indole Acetamide Hydrolase (EC 3.5.1.4), encoded by lagg:B0E33_10030.
- 2-Oxoadipate + NAD + CoA ⇌ Glutaryl-CoA + NADH + CO2 in the cytosol. 2-Oxoadipate Dehydrogenase Complex (EC 1.2.4.2, 1.8.1.4, 2.3.1.61), encoded by echl:ECHLIB_0311.

C5-Branched dibasic acid metabolism
- Itaconate + ATP + CoA ⇌ Itaconyl-CoA + ADP + Phosphate in the cytosol. Itaconate--CoA ligase (ADP-forming) (EC 6.2.1.5), encoded by ech:ECH_0980 or ech:ECH_0979.

Lipoic acid metabolism
- Apoprotein + Octanoyl-ACP ⇌ Protein N6-(octanoyl)lysine + H+ + ACP in the cytosol. octanoyl-[acp]:protein N6-octanoyltransferase (EC 2.3.1.181), encoded by pcre:NCTC12858_00622 or ech:ECH_0371.

Biosynthesis of unsaturated fatty acids
- 3-Oxostearoyl-CoA + NADPH + H+ ⇌ 3-Hydroxystearoyl-CoA + NADP in the cytosol. rxn07573 (EC 1.1.1.-), encoded by ech:ECH_0669 or lpak:GDS87_09945.

gallate degradation II
- Gallate + O2 → 2-Pyrone-4,6-dicarboxylate + H2O + H+ in the cytosol. Gallate:oxygen 3,4-oxidoreductase (decyclizing) (EC 1.13.11.3), encoded by ech:ECH_0368.

Lipopolysaccharide biosynthesis
- Lipid A disaccharide + ATP ⇌ Lipid IV(A) + ADP + H+ in the cytosol. Lipid-A 4'-Kinase (EC 2.7.1.130), encoded by neu:NE2164.

Drug metabolism - other enzymes
- 6-Thioinosine 5'-monophosphate + H2O + NAD ⇌ 6-Thioxanthine 5'-monophosphate + NADH + H+ in the cytosol. 6-thioinosine 5'-monophosphate:NAD+ oxidoreductase (EC 1.1.1.205), encoded by mru:mru_1208 or echa:ECHHL_0189.
- H2O + ATP + L-Glutamine + 6-Thioxanthine 5'-monophosphate ⇌ 6-Thioguanosine monophosphate + PPi + AMP + L-Glutamate + 3 H+ in the cytosol. 6-Thioxanthine 5'-Monophosphate:L-Glutamine Amido-Ligase (Amp-Forming) (EC 6.3.5.2), encoded by ech:ECH_0123.

Limonene and pinene degradation
- Perillyl alcohol + NAD ⇌ Perillaldehyde + NADH + H+ in the cytosol. Perillyl-alcohol:NAD+ oxidoreductase (EC 1.1.1.144), encoded by ag:AAC25032.

D-Alanine metabolism
- 2 D-Alanine + ATP → ADP + Phosphate + H+ + Ala-Ala in the cytosol. ALAALAr (EC 6.3.2.4), encoded by mmn:midi_01206.

Chloroalkane and chloroalkene degradation
- cis-3-Chloro-2-propene-1-ol + NAD ⇌ cis-3-Chloroallyl aldehyde + NADH + H+ in the cytosol. cis-3-Chloro-2-propene-1-ol:NAD+ oxidoreductase (EC 1.1.1.1), encoded by myt:MYE_00095.

Naphthalene degradation
- (2-Naphthyl)methanol + NAD ⇌ 2-Naphthaldehyde + NADH + H+ in the cytosol. Alcohol:Nad+ Oxidoreductase (EC 1.1.1.1), encoded by myt:MYE_00095.
- 1-Naphthalenemethanol + NAD ⇌ 1-Naphthaldehyde + NADH + H+ in the cytosol. 1-Hydroxymethylnaphthalene:Nad+ Oxidoreductase (EC 1.1.1.1), encoded by myt:MYE_00095.

Tyrosine metabolism
- 3,4-Dihydroxymandelaldehyde + NADH + H+ ⇌ 3,4-Dihydroxyphenylethyleneglycol + NAD in the cytosol. 3,4-Dihydroxyphenylglycolaldehyde Reductase (EC 1.1.1.1), encoded by myt:MYE_00095.
- H2O + L-Tyrosine → Phenol + NH3 + Pyruvate in the cytosol. L-Tyrosine Phenol-Lyase (Deaminating; Pyruvate-Forming) (EC 4.1.99.2), no gene assigned.

Retinol metabolism
- Retinol + NAD ⇌ Retinal + NADH + H+ in the cytosol. Retinol Dehydrogenase (EC 1.1.1.1, 1.1.1.105), encoded by myt:MYE_00095.

Galactose metabolism
- UDP-glucose ⇌ UDP-galactose in the cytosol. 4-epimerase (EC 5.1.3.2), encoded by noh:G5V57_01460.

unsaturated, even numbered fatty acid beta-oxidation
- 3-Hydroxybutanoyl-CoA ⇌ H2O + Crotonyl-CoA in the cytosol. Atech2 (EC 4.2.1.119, 4.2.1.17, 4.2.1.55), encoded by dex:HWD60_13890.

Glycerolipid metabolism
- Glyceride + H2O ⇌ Glycerol + Carboxylic acid + H+ in the cytosol. Monoacylglycerol Acylhydrolase (EC 3.1.1.23, 3.1.1.79), encoded by sdo:SD1155_03255.

Histidine metabolism
- phosphoribosylformiminoaicar-phosphate ⇌ phosphoribulosylformimino-AICAR-phosphate in the cytosol. 1-(5-Phosphoribosyl)-5-[(5-Phosphoribosylamino)Methylideneamino]Imidazole-4-Carboxamide Ketol-Isomerase (EC 5.3.1.16), encoded by cha:CHAB381_0946.

Inositol phosphate metabolism
- Inositol 1-phosphate + H2O → L-Inositol + Phosphate in the cytosol. 1D-myo-Inositol 1-phosphate phosphohydrolase (EC 3.1.3.25), encoded by echa:ECHHL_0686.
- Inositol 4-phosphate + H2O → Phosphate + L-Inositol in the cytosol. 1D-myo-Inositol 4-phosphate phosphohydrolase (EC 3.1.3.25), encoded by echa:ECHHL_0686.

Streptomycin biosynthesis
- Inositol 3-phosphate + H2O → Phosphate + L-Inositol in the cytosol. Myo-Inositol-1(Or 4)-Monophosphatase (EC 3.1.3.25), encoded by echa:ECHHL_0686.

Butanoate metabolism
- 4-Hydroxybutanoate + Acetyl-CoA ⇌ Acetate + 4-Hydroxybutyryl-CoA in the cytosol. RXN-8889 (EC 2.8.3.-), encoded by arf:AR1Y2_2846.

superpathway of seleno-compound metabolism
- O-Acetyl-L-serine + Selenide ⇌ Selenocysteine + Acetate in the cytosol. O3-Acetyl-L-serine acetate-lyase (adding hydrogen sulfide) (EC 2.5.1.47), encoded by thap:FNC98_15825.

Phenylpropanoid biosynthesis
- 5-Hydroxyferuloyl-CoA + S-Adenosyl-L-methionine ⇌ Sinapoyl-CoA + S-Adenosyl-homocysteine + H+ in the cytosol. S-Adenosyl-L-Methionine:Caffeoyl-Coa 3-O-Methyltransferase (EC 2.1.1.104), encoded by glj:GKIL_3369.

Steroid degradation
- 3-HSA + O2 + FMNH2 → 3,4-Dihydroxy-9,10-secoandrosta-1,3,5(10)-triene-9,17-dione + H2O + FMN in the cytosol. 3-Hydroxy-9,10-Secoandrosta-1,3,5(10)-Triene-9,17-Dione,Fmnh2:Oxygen Oxidoreductase (EC 1.14.14.12), encoded by pve:UC34_07050.

Chlorocyclohexane and chlorobenzene degradation
- Chloroacetic acid + H2O ⇌ H+ + Cl- + Glycolate in the cytosol. Chloroacetic acid halidohydrolase (EC 3.8.1.2, 3.8.1.3), encoded by mhey:H2LOC_016615.

iron reduction and absorption
- 2 Fe2+ [extracellular] → 2 Fe2+ [cytosol]. RXN-9458.ce, no gene assigned.

superpathway of fatty acid biosynthesis II (plant)
- Palmitoyl-ACP + NAD → NADH + H+ + (2E)-Hexadecenoyl-[acp] in the cytosol. Trans Hexadecenoyl-[Acp] Reductase (EC 1.3.1.9), no gene assigned.

Pentose and glucuronate interconversions
- UTP + Glucose-1-phosphate → PPi + UDP-glucose in the cytosol. GALU (EC 2.7.7.9), no gene assigned.

fatty acid salvage
- Octanoyl-CoA + Malonyl-acyl-carrierprotein- → CoA + CO2 + 3-oxodecanoyl-acp in the cytosol. octanoyl-CoA:malonyl-[acyl-carrier protein] C-heptanoyltransferase (decarboxylating, CoA-forming) (EC 2.3.1.207), no gene assigned.

2'-deoxy-alpha-D-ribose 1-phosphate degradation
- DEOXY-RIBOSE-5P → Acetaldehyde + Glyceraldehyde3-phosphate in the cytosol. Deoxyribose-Phosphate Aldolase (EC 4.1.2.4), no gene assigned.

Valine, leucine and isoleucine biosynthesis
- Pyruvate + L-Valine → L-Alanine + 3-Methyl-2-oxobutanoate in the cytosol. L-Valine:pyruvate aminotransferase (EC 2.6.1.66), no gene assigned.

anaerobic aromatic compound degradation (Thauera aromatica)
- Phosphate + Phenol → Phenylphosphate + H2O in the cytosol. phenol kinase, no gene assigned.

Toluene degradation
- H2O + NADP + p-Hydroxybenzaldehyde → NADPH + 2 H+ + 4-Hydroxybenzoate in the cytosol. 4-Hydroxybenzaldehyde:NADP+ oxidoreductase (EC 1.2.1.7), no gene assigned.

C4 photosynthetic carbon assimilation cycle, NAD-ME type
- L-Alanine [extracellular] → L-Alanine [cytosol]. L-alanine transport via diffusion (extracellular to periplasm), no gene assigned.

L-valine degradation I
- NAD + CoA + 3-Methyl-2-oxobutanoate → NADH + CO2 + Isobutyryl-CoA in the cytosol. 3-Methyl-2-Oxobutanoate:Nad+ Oxidoreductase (Coa-Mehtylpropanoylating) (EC 1.2.1.25), no gene assigned.

mixed acid fermentation
- Phosphate + Oxaloacetate → Phosphoenolpyruvate + H2CO3 in the cytosol. Phosphate:Oxaloacetate Carboxy-Lyase (Phosphorylating) (EC 4.1.1.31), no gene assigned.

pyruvate fermentation to hexanol (engineered)
- NADH + H+ + (2E)-Hexenoyl-CoA → NAD + Hexanoyl-CoA in the cytosol. Trans-2-Hexenoyl-Coa  Reductase (Nad+) (EC 1.3.1.44), no gene assigned.

sorbitol biosynthesis II
- D-Glucose + D-Fructose → Sorbitol + Gluconolactone in the cytosol. D-Glucose:D-fructose oxidoreductase (EC 1.1.99.28), no gene assigned.

Sulfur metabolism
- FAD + AMP + H+ + Sulfite → APS + FADH2 in the cytosol. Amp,Sulfite:Acceptor Oxidoreductase (Adenosine-5'-Phosphosulfate-Forming) (EC 1.8.99.2), no gene assigned.

2-deoxy-D-ribose degradation I
- ATP + Thyminose → ADP + H+ + DEOXY-RIBOSE-5P in the cytosol. rxn46094_c (EC 2.7.1.15), no gene assigned.

homolactic fermentation
- D-glucose-6-phosphate → 6-O-phosphonato-beta-D-fructofuranose in the cytosol. Glucose 6 Phosphate Isomerase (EC 5.3.1.9), no gene assigned.

oxygenic photosynthesis
- 2 Reduced-ferredoxins + NADP + H+ → 2 Oxidized-ferredoxins + NADPH in the cytosol. Tpnh-Ferredoxin Reductase (EC 1.18.1.2), no gene assigned.

L-proline biosynthesis II (from arginine)
- H2O + 2 H+ + Citrulline → CO2 + NH3 + Ornithine in the cytosol. L-Citrulline N5-carbamoyldihydrolase (EC 3.5.1.20), no gene assigned.

superpathway of bacteriochlorophyll a biosynthesis
- 2 ADP + 2 Phosphate + Divinyl chlorophyllide a + 2 Oxidized-ferredoxins → 2 H2O + 2 ATP + Divinylprotochlorophyllide + 2 Reduced-ferredoxins in the cytosol. rxn45223_c, no gene assigned.

reductive TCA cycle II
- ADP + Phosphate + 2 H+ + Oxalosuccinate → H2O + ATP + CO2 + 2-Oxoglutarate in the cytosol. 2-oxoglutarate carboxylase (EC 6.4.1.7), no gene assigned.